Pathway: Butanoate metabolism - Burkholderia mallei BMQ
KEGG pathway bmaq00650
Organism: Burkholderia mallei BMQ (Prokaryotes > Bacteria > Betaproteobacteria > Burkholderia)
Projected from a reference pathway through KEGG orthologs, so not all of it need apply to this organism.
Class: Metabolism > Carbohydrate metabolism

Ketone body biosynthesis, acetyl-CoA => acetoacetate/3-hydroxybutyrate/acetone (module M00088, partly present)
1) Acetyl-CoA <=> Acetoacetyl-CoA. 2 Acetyl-CoA <=> CoA + Acetoacetyl-CoA (R00238, EC 2.3.1.9). Catalysed by acetyl-CoA C-acetyltransferase: DM76_585, DM76_1151, DM76_52, DM76_3148, DM76_3153.
2) Acetoacetyl-CoA + Acetyl-CoA => (S)-3-Hydroxy-3-methylglutaryl-CoA. Reaction R01978. No gene is listed for this step.
3) (S)-3-Hydroxy-3-methylglutaryl-CoA => Acetoacetate + Acetyl-CoA. Reaction R01360. No gene is listed for this step.
4) Acetoacetate <=> (R)-3-Hydroxybutanoate. (R)-3-Hydroxybutanoate + NAD+ <=> Acetoacetate + NADH + H+ (R01361, EC 1.1.1.30). Catalysed by 3-hydroxybutyrate dehydrogenase: DM76_4378.
5) From the product of step 3: Acetoacetate => Acetone. Acetoacetate <=> Acetone + CO2 (R01366, EC 4.1.1.4). Catalysed by acetoacetate decarboxylase: DM76_4377.

Further reactions
- Acetoacetate <=> Acetoacetyl-CoA. Succinyl-CoA + Acetoacetate <=> Succinate + Acetoacetyl-CoA (R00410, EC 2.8.3.5). Catalysed by 3-oxoacid CoA-transferase subunit A: DM76_3026; 3-oxoacid CoA-transferase subunit B: DM76_3027.
- Propan-2-ol <=> Acetone. Propan-2-ol + NAD+ <=> Acetone + NADH + H+ (R10703, EC 1.1.1.-). Catalysed by alcohol dehydrogenase: DM76_3681.
- Succinate <=> Fumarate. Quinone + Succinate <=> Hydroquinone + Fumarate (R02164, EC 1.3.5.1). Catalysed by succinate dehydrogenase flavoprotein subunit: sdhA (DM76_4020); succinate dehydrogenase iron-sulfur subunit: DM76_4495, DM76_4019; succinate dehydrogenase cytochrome b subunit: sdhC (DM76_4022); succinate dehydrogenase membrane anchor subunit: sdhD (DM76_4021).
- (R)-Malate <=> Pyruvate. (R)-Malate + NAD+ <=> Pyruvate + CO2 + NADH + H+ (R00215, EC 1.1.1.83). Catalysed by tartrate dehydrogenase/decarboxylase / D-malate dehydrogenase: DM76_4384.
- Pyruvate => (S)-2-Acetolactate. (S)-2-Acetolactate + CO2 <=> 2 Pyruvate (R00226, EC 2.2.1.6). Catalysed by acetolactate synthase I/II/III large subunit: DM76_1097, ilvB (DM76_2574), DM76_4892, DM76_4202; acetolactate synthase I/III small subunit: ilvN (DM76_2575).
- Diacetyl => (S)-Acetoin. Diacetyl + NADH + H+ <=> (S)-Acetoin + NAD+ (R09078, EC 1.1.1.304). Catalysed by meso-butanediol dehydrogenase / (S,S)-butanediol dehydrogenase / diacetyl reductase: DM76_1159.
- (S)-Acetoin <=> (S,S)-Butane-2,3-diol. (S,S)-Butane-2,3-diol + NAD+ <=> (S)-Acetoin + NADH + H+ (R03707, EC 1.1.1.76). Catalysed by meso-butanediol dehydrogenase / (S,S)-butanediol dehydrogenase / diacetyl reductase: DM76_1159.
- Crotonoyl-CoA => Butanoyl-CoA. Butanoyl-CoA + NAD+ <=> Crotonoyl-CoA + NADH + H+ (R01171, EC 1.3.1.44). Catalysed by enoyl-[acyl-carrier protein] reductase / trans-2-enoyl-CoA reductase (NAD+): DM76_2075.
- Crotonoyl-CoA <=> (S)-3-Hydroxybutanoyl-CoA. (S)-3-Hydroxybutanoyl-CoA <=> Crotonoyl-CoA + H2O (R03026, EC 4.2.1.17). Catalysed by enoyl-CoA hydratase: DM76_4822; 3-hydroxyacyl-CoA dehydrogenase / enoyl-CoA hydratase / 3-hydroxybutyryl-CoA epimerase: DM76_1150.
- (S)-3-Hydroxybutanoyl-CoA <=> Acetoacetyl-CoA. (S)-3-Hydroxybutanoyl-CoA + NAD+ <=> Acetoacetyl-CoA + NADH + H+ (R01975, EC 1.1.1.35). Catalysed by 3-hydroxyacyl-CoA dehydrogenase / enoyl-CoA hydratase / 3-hydroxybutyryl-CoA epimerase: DM76_1150; 3-hydroxyacyl-CoA dehydrogenase: DM76_1580, DM76_54, DM76_774.
- (S)-3-Hydroxybutanoyl-CoA <=> (R)-3-Hydroxybutanoyl-CoA (R03276, EC 5.1.2.3). Catalysed by 3-hydroxyacyl-CoA dehydrogenase / enoyl-CoA hydratase / 3-hydroxybutyryl-CoA epimerase: DM76_1150.
- (R)-3-Hydroxybutanoyl-CoA <=> Acetoacetyl-CoA. (R)-3-Hydroxybutanoyl-CoA + NADP+ <=> Acetoacetyl-CoA + NADPH + H+ (R01977, EC 1.1.1.36). Catalysed by acetoacetyl-CoA reductase: phbB (DM76_4244), phbB-1 (DM76_3152).
- (R)-3-Hydroxybutanoyl-CoA <=> Poly-beta-hydroxybutyrate. n (R)-3-Hydroxybutanoyl-CoA <=> Poly-beta-hydroxybutyrate + n CoA (R04254, EC 2.3.1.304). Catalysed by poly[(R)-3-hydroxyalkanoate] polymerase subunit PhaC: phbC (DM76_3154), DM76_4284.
- Poly-beta-hydroxybutyrate <=> (R)-3-((R)-3-Hydroxybutanoyloxy)butanoate. Poly-beta-hydroxybutyrate + H2O <=> Poly[(R)-3-hydroxybutanoate]x + (R)-3-((R)-3-Hydroxybutanoyloxy)butanoate (R05118, EC 3.1.1.75). Catalysed by poly(3-hydroxybutyrate) depolymerase: DM76_2781, phaZ (DM76_2499).
- (R)-3-((R)-3-Hydroxybutanoyloxy)butanoate <=> (R)-3-Hydroxybutanoate. (R)-3-((R)-3-Hydroxybutanoyloxy)butanoate + H2O <=> 2 (R)-3-Hydroxybutanoate (R00048, EC 3.1.1.22). Catalysed by hydroxybutyrate-dimer hydrolase: phaZ2 (DM76_2408).
- 4-Hydroxybutanoic acid <=> Succinate semialdehyde. 4-Hydroxybutanoic acid + NAD+ <=> Succinate semialdehyde + NADH + H+ (R01644, EC 1.1.1.61). Catalysed by 4-hydroxybutyrate dehydrogenase: DM76_2097.
- Succinyl-CoA <=> Succinate. Succinyl-CoA + Acetate <=> Acetyl-CoA + Succinate (R10343, EC 2.8.3.18). Catalysed by succinyl-CoA:acetate CoA-transferase: DM76_4715.
- meso-2,3-Butanediol <=> (R)-Acetoin. meso-2,3-Butanediol + NAD+ <=> (R)-Acetoin + NADH + H+ (R10505, EC 1.1.1.-). Catalysed by meso-butanediol dehydrogenase / (S,S)-butanediol dehydrogenase / diacetyl reductase: DM76_1159.

Compounds on the reference map, across all species
Pyruvate; Acetyl-CoA; L-Glutamate; 2-Oxoglutarate; Succinate; Succinyl-CoA; Fumarate; Methanol; Butanoyl-CoA; Acetoacetate; Acetone; Succinate semialdehyde; Butanoic acid; Acetoacetyl-CoA; 4-Aminobutanoate; (S)-3-Hydroxy-3-methylglutaryl-CoA; (R)-Malate; Diacetyl; (R)-Acetoin; Crotonoyl-CoA; 4-Hydroxybutanoic acid; (R)-3-Hydroxybutanoate; (S)-3-Hydroxybutanoyl-CoA; Maleic acid; Butanal; (S)-Acetoin; Propan-2-ol; Vinylacetyl-CoA; Glutaconyl-1-CoA; Butanoylphosphate; 2-Hydroxyglutarate; (R,R)-Butane-2,3-diol; (S,S)-Butane-2,3-diol; 2-Hydroxyglutaryl-CoA; (R)-3-Hydroxybutanoyl-CoA; (R)-3-((R)-3-Hydroxybutanoyloxy)butanoate; (S)-2-Acetolactate; 1-Butanol; Poly-beta-hydroxybutyrate; 3-Butynoate; 3-Butyn-1-al; 3-Butyn-1-ol; 4-Hydroxybutyryl-CoA; Methyl acetate; meso-2,3-Butanediol; Propane; Butane

Related pathways
- Glycolysis / Gluconeogenesis; Citrate cycle (TCA cycle); Alanine, aspartate and glutamate metabolism; Arginine and proline metabolism; Pyruvate metabolism; Vitamin B6 metabolism
